Folate biosynthesis in Buchnera aphidicola (Aphis glycines)
Subsystem of KBase model GCF_001280225.1, a genome-scale metabolic model of Buchnera aphidicola (Aphis glycines). It holds 11 reactions and 3 genes.
The model file names no subsystems; reactions are grouped by the subsystem or pathway that their identifiers have in BiGG, VMH, KEGG or MetaCyc, so a group may be only a fragment of its pathway.

1. chorismate:L-glutamine aminotransferase, EC 2.6.1.85
   L-Glutamine + Chorismate <-> L-Glutamate + ADC  (cytosol)
   Genes: IX46_RS03080

2. 7,8-dihydropteroate:L-glutamate ligase (ADP-forming), EC 6.3.2.12, 6.3.2.17
   ATP + L-Glutamate + Dihydropteroate -> ADP + Phosphate + H+ + Dihydrofolate  (cytosol)
   Genes: IX46_RS00850

3. Tetrahydrofolate:L-glutamate gamma-ligase (ADP-forming), EC 6.3.2.17
   ATP + L-Glutamate + Tetrahydrofolate -> ADP + Phosphate + H+ + THF-L-glutamate  (cytosol)
   Genes: IX46_RS00850

4. 4-amino-4-deoxychorismate pyruvate-lyase, EC 4.1.3.38
   ADC -> Pyruvate + H+ + ABEE  (cytosol)

5. 2-amino-4-hydroxy-6-hydroxymethyl-7,8-dihydropteridine:4-aminobenzoate 2-amino-4-hydroxydihydropteridine-6-methenyltransferase, EC 2.5.1.15
   ABEE + 6-hydroxymethyl dihydropterin -> H2O + Dihydropteroate  (cytosol)

6. GTP 8,9-hydrolase, EC 3.5.4.16
   H2O + GTP -> Formamidopyrimidine nucleoside triphosphate  (cytosol)
   Genes: IX46_RS00690

7. formamidopyrimidine nucleoside triphosphate amidohydrolase, EC 3.5.4.16
   H2O + Formamidopyrimidine nucleoside triphosphate <-> Formate + H+ + 2,5-Diaminopyrimidine nucleoside triphosphate  (cytosol)
   Genes: IX46_RS00690

8. 2,5-Diaminopyrimidine nucleoside triphosphate mutase, EC 3.5.4.16
   2,5-Diaminopyrimidine nucleoside triphosphate <-> 2,5-Diamino-6-(5'-triphosphoryl-3',4'-trihydroxy-2'-oxopentyl)- amino-4-oxopyrimidine  (cytosol)
   Genes: IX46_RS00690

9. 2-Amino-4-hydroxy-6-(erythro-1,2,3-trihydroxypropyl) dihydropteridine triphosphate hydrolase, EC 3.5.4.16
   2,5-Diamino-6-(5'-triphosphoryl-3',4'-trihydroxy-2'-oxopentyl)- amino-4-oxopyrimidine -> H2O + 7,8-Dihydroneopterin 3'-triphosphate  (cytosol)
   Genes: IX46_RS00690

10. 2-Amino-4-hydroxy-6-(erythro-1,2,3-trihydroxypropyl) dihydropteridine triphosphate phosphohydrolase (alkaline optimum), EC 3.1.3.1
   3 H2O + 7,8-Dihydroneopterin 3'-triphosphate -> 3 Phosphate + 3 H+ + Dihydroneopterin  (cytosol)

11. 2-amino-4-hydroxy-6-(D-erythro-1,2,3-trihydroxypropyl)-7,8-dihydropteridine glycolaldehyde-lyase, EC 4.1.2.25
   Dihydroneopterin -> Glycolaldehyde + 6-hydroxymethyl dihydropterin  (cytosol)